A KEGG organism pathway
Organism: Acidipropionibacterium acidipropionici CGMCC 1.2230 (Prokaryotes > Bacteria > Actinomycetota > Acidipropionibacterium)
The steps and any description are KEGG's general ones. This genome's genes are matched to them by orthology.

Genes:
* ASQ49_10275: hypothetical protein [K01779; EC 5.1.1.13]
* ASQ49_10335: racemase [K01779; EC 5.1.1.13]

This pathway is Nonribosomal peptide structures - Acidipropionibacterium acidipropionici CGMCC 1.2230.
KEGG pathway aaci01054
Class: Metabolism > Metabolism of terpenoids and polyketides
